One subsystem of Published model iSO783, a genome-scale metabolic model of Shewanella oneidensis MR-1: 1 reaction and 1 gene.
The model file names no subsystems; reactions are grouped by the subsystem or pathway that their identifiers have in BiGG, VMH, KEGG or MetaCyc, so a group may be only a fragment of its pathway.

- ACP + atp + fa3 -> amp + fa3ACP + ppi in the cytoplasm. AACPS11, encoded by SO0194.

Subsystem: Membrane Metabolism